AGORA2 Enterococcus faecium LCT EF90: NAD metabolism
Organism: Enterococcus faecium LCT EF90
13 reactions and 16 genes.

1. NAD Kinase (NADK), EC 2.7.1.23
   ATP + Nicotinamide adenine dinucleotide => ADP + proton + Nicotinamide adenine dinucleotide phosphate  (cytosol)
   Genes: W75_RS0107005 or WP_002315658.1
   Rhea 18632; KEGG R00104; MetaNetX MNXR101882

2. NAD kinase (dTTP) (NADK2), EC 2.7.1.23
   dTTP + Nicotinamide adenine dinucleotide => dTDP + proton + Nicotinamide adenine dinucleotide phosphate  (cytosol)
   Genes: W75_RS0107005 or WP_002315658.1
   MetaNetX MNXR94325

3. nicotinamide-nucleotide adenylyltransferase (NMNAT), EC 2.7.7.1, 2.7.7.18
   ATP + proton + NMN => Nicotinamide adenine dinucleotide + Diphosphate  (cytosol)
   Genes: W75_RS0110910
   Rhea 21363; KEGG R00137; MetaNetX MNXR95841

4. NMN phosphatase (NMNPH), EC 3.1.3.2
   ADP + proton + NMN => ATP + N-Ribosylnicotinamide  (cytosol)
   Genes: W75_RS0108145
   MetaNetX MNXR4644

5. Purine-Nucleoside Phosphorylase (PNP), EC 2.4.2.-, 2.4.2.1
   hydrogenphosphate + N-Ribosylnicotinamide <=> proton + Nicotinamide + alpha-D-Ribose 1-phosphate  (cytosol)
   Genes: (W75_RS0105390 or W75_RS0105385) or (WP_002291120.1 or WP_002291121.1)
   KEGG R02294; MetaNetX MNXR103048

6. nicotinamidase (NNAM), EC 3.5.1.19
   Water + Nicotinamide => Nicotinate + Ammonium  (cytosol)
   Genes: W75_RS0103000
   MetaNetX MNXR83458

7. NAPRTase (NAPRT), EC 2.4.2.11
   proton + Nicotinate + 5-Phospho-alpha-D-ribose 1-diphosphate => Nicotinate D-ribonucleotide + Diphosphate  (cytosol)
   Genes: W75_RS0107395 or WP_002291453.1
   MetaNetX MNXR101910

8. Nicotinate-Nucleotide Adenylyltransferase (NNATr), EC 2.7.7.1, 2.7.7.18
   ATP + proton + Nicotinate D-ribonucleotide => Deamino-NAD+ + Diphosphate  (cytosol)
   Genes: 1167697.3.2050.peg
   Rhea 22863; KEGG R03005; MetaNetX MNXR101978

9. NAD synthase (nh3) (NADS1), EC 6.3.1.5, 6.3.5.1
   ATP + Deamino-NAD+ + Ammonium => AMP + proton + Nicotinamide adenine dinucleotide + Diphosphate  (cytosol)
   Genes: 1167697.3.1348.peg
   Rhea 21191; KEGG R00189; MetaNetX MNXR101897

10. NAD Synthase (Glutamine-Hydrolysing) (NADS2), EC 6.3.5.1
   ATP + Deamino-NAD+ + L-glutamine + Water => AMP + L-glutamate + proton + Nicotinamide adenine dinucleotide + Diphosphate  (cytosol)
   Genes: WP_002292229.1
   Rhea 24387; KEGG R00257; MetaNetX MNXR97678

11. Nicotinate-nucleotide dimethylbenzimidazole phosphoribosyltransferase (NNDMBRT), EC 2.4.2.21
   5,6-Dimethylbenzimidazole + Nicotinate D-ribonucleotide => N1-(5-Phospho-alpha-D-ribosyl)-5,6-dimethylbenzimidazole + proton + Nicotinate  (cytosol)
   MetaNetX MNXR3837

12. nucleotide phosphatase (NP1_r), EC 2.4.2.1
   proton + Nicotinate + alpha-D-Ribose 1-phosphate <=> Nicotinate D-ribonucleoside + hydrogenphosphate  (cytosol)
   Genes: (W75_RS0105385 or W75_RS0105390) or (WP_002291121.1 or WP_002291120.1)
   MetaNetX MNXR3856

13. NADH peroxidase (NPR)
   Hydrogen peroxide + proton + Nicotinamide adenine dinucleotide - reduced => 2 Water + Nicotinamide adenine dinucleotide  (cytosol)
   Genes: (WP_002336057.1 or W75_RS0103790) or (W75_RS0103790 or WP_002336057.1)

Genes: W75_RS0107005, WP_002315658.1, 1167697.3.1348.peg, WP_002292229.1, W75_RS0107395, WP_002291453.1, W75_RS0110910, W75_RS0108145, W75_RS0103000, 1167697.3.2050.peg, W75_RS0105385, W75_RS0105390, WP_002291121.1, WP_002291120.1, WP_002336057.1, W75_RS0103790